1357 (emmaatlls/git_repository_emma): Valine, leucine, and isoleucine metabolism
Organism: an organism or community that the file does not name
26 reactions and 30 genes.
The model file names no subsystems; reactions are grouped by the subsystem or pathway that their identifiers have in BiGG, VMH, KEGG or MetaCyc, so a group may be only a fragment of its pathway.

- (S)-3-Hydroxyisobutyryl-CoA + H2O → 3-Hydroxy-2-methylpropanoate + CoA + H+ in the cytosol. 3-hydroxyisobutyryl-CoA hydrolase (EC 3.1.2.4), encoded by DGOLGJ_04861. MetaNetX MNXR137943.
- 3-Hydroxy-2-methylpropanoate + NAD+ → H+ + (S)-Methylmalonate semialdehyde + NADH in the cytosol. 3-hydroxyisobutyrate dehydrogenase (EC 1.1.1.35), encoded by DGOLGJ_02805. MetaNetX MNXR100633.
- L-Alanine + (S)-Methylmalonate semialdehyde ⇌ L-3-Amino-isobutanoate + Pyruvate in the cytosol. L 3 aminoisobutyrate transaminase, encoded by DGOLGJ_04180.
- 2-Oxobutanoate + H+ + Pyruvate → (S)-2-Aceto-2-hydroxybutanoate + CO2 in the cytosol. 2-aceto-2-hydroxybutanoate synthase (EC 2.2.1.6), encoded by DGOLGJ_00363 or DGOLGJ_01992 or (DGOLGJ_04325 and DGOLGJ_04326). Rhea 27654, 27655; KEGG R08648; MetaNetX MNXR95260.
- (S)-2-Aceto-2-hydroxybutanoate + H+ + NADPH ⇌ (R)-2,3-Dihydroxy-3-methylpentanoate + NADP+ in the cytosol. Ketol-acid reductoisomerase (2-Acetolactate) (EC 1.1.1.86), encoded by DGOLGJ_04328. Rhea 13493, 13494; MetaNetX MNXR100902.
- (R)-2,3-Dihydroxy-3-methylpentanoate → (S)-3-Methyl-2-oxopentanoate + H2O in the cytosol. Dihydroxy-acid dehydratase (2,3-dihydroxy-3-methylpentanoate) (EC 4.2.1.9), encoded by DGOLGJ_00587 or DGOLGJ_03256 or DGOLGJ_04993. Rhea 27694, 27695; KEGG R05070; MetaNetX MNXR97359.
- H2O + L-Isoleucine + NAD+ ⇌ (S)-3-Methyl-2-oxopentanoate + H+ + NADH + Ammonium in the cytosol. Valine dehydrogenase, encoded by DGOLGJ_04476.
- 2-Oxoglutarate + L-Isoleucine ⇌ (S)-3-Methyl-2-oxopentanoate + L-Glutamate in the cytosol. Isoleucine transaminase (EC 2.6.1.42), encoded by DGOLGJ_03985. Rhea 24801, 24802; KEGG R02199; MetaNetX MNXR96228.
- 2-Oxoglutarate + L-Leucine ⇌ 4-Methyl-2-oxopentanoate + L-Glutamate in the cytosol. Leucine transaminase (EC 2.6.1.42, 2.6.1.6, 2.6.1.67), encoded by DGOLGJ_03985. Rhea 18321, 18322; KEGG R01090; MetaNetX MNXR96229.
- H2O + L-Leucine + NAD+ ⇌ 4-Methyl-2-oxopentanoate + H+ + NADH + Ammonium in the cytosol. L leucine dehydrogenase (EC 1.4.1.9), encoded by DGOLGJ_04476 or DGOLGJ_04926. Rhea 12220, 12221; KEGG R01088; MetaNetX MNXR101096.
- 2-Oxoglutarate + L-Valine ⇌ 3-Methyl-2-oxobutanoate + L-Glutamate in the cytosol. Valine transaminase (EC 2.6.1.42, 2.6.1.6), encoded by DGOLGJ_01621. Rhea 24813, 24814; KEGG R01214; MetaNetX MNXR96230.
- 3-Methyl-2-oxobutanoate + Acetyl-CoA + H2O → 3-Carboxy-3-hydroxy-4-methylpentanoate + CoA + H+ in the cytosol. 2-isopropylmalate synthase (EC 2.3.3.13), encoded by DGOLGJ_02348 or DGOLGJ_04349. Rhea 21524, 21525; KEGG R01213; MetaNetX MNXR100879.
- 2-Isopropylmaleate + H2O ⇌ 3-Carboxy-3-hydroxy-4-methylpentanoate in the cytosol. 2-isopropylmalate hydratase (EC 4.2.1.33), encoded by DGOLGJ_01754 and DGOLGJ_01755. Rhea 16293, 16294; KEGG R03968; MetaNetX MNXR100826.
- H2O + NAD+ + L-Valine ⇌ 3-Methyl-2-oxobutanoate + H+ + NADH + Ammonium in the cytosol. Valine dehydrogenase (EC 1.4.1.23, 1.4.1.9), encoded by DGOLGJ_04476 or DGOLGJ_04926. Rhea 30763, 30764; KEGG R01434; MetaNetX MNXR105183.
- 3-Methyl-2-oxobutanoate + L-Alanine ⇌ Pyruvate + L-Valine in the cytosol. Valine-pyruvate aminotransferase (EC 2.6.1.66), encoded by DGOLGJ_01606 or DGOLGJ_04306. Rhea 22912, 22913; KEGG R01215; MetaNetX MNXR105217.
- H+ + 2 Pyruvate → (S)-2-Acetolactate + CO2 in the cytosol. Acetolactate synthase (EC 2.2.1.6), encoded by DGOLGJ_00363 or DGOLGJ_01992 or (DGOLGJ_04325 and DGOLGJ_04326). Rhea 25249, 25250; KEGG R00226; MetaNetX MNXR95271.
- (R)-2,3-Dihydroxy-3-methylbutanoate + NADP+ ⇌ (S)-2-Acetolactate + H+ + NADPH in the cytosol. Ketol-acid reductoisomerase (2,3-dihydroxy-3-methylbutanoate) (EC 1.1.1.383, 1.1.1.86), encoded by DGOLGJ_04328. Rhea 22068, 22069; KEGG R04439; MetaNetX MNXR97523.
- 2 Isobutyryl-CoA + O2 → 2 2-Methylprop-2-enoyl-CoA + 2 H2O in the cytosol. Acyl CoA dehydrogenase  isobutyryl CoA (EC 1.3.99.2), encoded by DGOLGJ_00041 or DGOLGJ_01863 or DGOLGJ_03811. MetaNetX MNXR95362.
- (R)-2,3-Dihydroxy-3-methylbutanoate → 3-Methyl-2-oxobutanoate + H2O in the cytosol. Dihydroxy-acid dehydratase (2,3-dihydroxy-3-methylbutanoate) (EC 4.2.1.9), encoded by DGOLGJ_00587 or DGOLGJ_04993. Rhea 24809, 24810; KEGG R04441; MetaNetX MNXR97358.
- 3-Carboxy-2-hydroxy-4-methylpentanoate + NAD+ → 3-Carboxy-4-methyl-2-oxopentanoate + H+ + NADH in the cytosol. 3-isopropylmalate dehydrogenase (EC 1.1.1.85), encoded by DGOLGJ_01752 or DGOLGJ_04354. Rhea 10892, 10893; KEGG R04426; MetaNetX MNXR100878.
- 3-Carboxy-4-methyl-2-oxopentanoate + H+ → 4-Methyl-2-oxopentanoate + CO2 in the cytosol. 2-Oxo-4-methyl-3-carboxypentanoate decarboxylation (EC 1.1.1.85), encoded by DGOLGJ_04354 (can also be spontaneous). Rhea 25078, 25079; KEGG R01652; MetaNetX MNXR102180.
- 3-Carboxy-2-hydroxy-4-methylpentanoate ⇌ 2-Isopropylmaleate + H2O in the cytosol. 3-isopropylmalate dehydratase (EC 4.2.1.33), encoded by DGOLGJ_01754 and DGOLGJ_01755. Rhea 10676, 10677; KEGG R04001; MetaNetX MNXR100827.
- 3-Methylbutanoic acid + ATP + CoA → AMP + Isovaleryl-CoA + Diphosphate in the cytosol. Isovaleryl CoA synthetase, encoded by DGOLGJ_00509.
- 2-Methyl-3-oxopropanoate + CoA + NAD+ → CO2 + NADH + Propanoyl-CoA in the cytosol. Methylmalonate semialdehyde dehydrogenase (EC 1.2.1.27), encoded by DGOLGJ_01404. KEGG R00922; MetaNetX MNXR101662.
- L-Threonine → 2-Oxobutanoate + Ammonium in the cytosol. L-threonine deaminase (EC 4.3.1.19), encoded by DGOLGJ_00363 or DGOLGJ_00813 or DGOLGJ_03181. Rhea 22108, 22109; KEGG R00996; MetaNetX MNXR104714.
- 2-Oxobutanoate + Hydroxy ethyl Thiamin diphosphate → (S)-2-Aceto-2-hydroxybutanoate + Thiamine diphosphate in the cytosol. Isoleucine biosynthesi step i, encoded by DGOLGJ_00363. MetaNetX MNXR105294.

Genes: DGOLGJ_04180, DGOLGJ_04861, DGOLGJ_00363, DGOLGJ_01992, DGOLGJ_04325, DGOLGJ_04326, DGOLGJ_00041, DGOLGJ_01863, DGOLGJ_03811, DGOLGJ_00587, DGOLGJ_04993, DGOLGJ_03256, DGOLGJ_02805, DGOLGJ_04476, DGOLGJ_03985, DGOLGJ_01752, DGOLGJ_04354, DGOLGJ_01754, DGOLGJ_01755, DGOLGJ_02348, DGOLGJ_04349, DGOLGJ_00509, DGOLGJ_04328, DGOLGJ_04926, DGOLGJ_01404, DGOLGJ_00813, DGOLGJ_03181, DGOLGJ_01621, DGOLGJ_01606, DGOLGJ_04306